Phosphatidylcholine Biosynthesis PC(15:0/16:1(9Z)) (SMP0080489, PW081505)

Organism: Bos taurus
Category: Metabolite Pathway / Metabolic
Propagated by homology from SMP0014278

Reactions
1. PS(15:0/16:1(9Z)) => PE(15:0/16:1(9Z)) + Carbon dioxide; enzyme: Phosphatidylserine decarboxylase proenzyme, mitochondrial (PISD)
2. Transport: PE(15:0/16:1(9Z)) [Mitochondrial Inner Membrane] => PE(15:0/16:1(9Z)) [Mitochondrial membrane]
3. Transport: PE(15:0/16:1(9Z)) [Endoplasmic Reticulum Membrane] => PE(15:0/16:1(9Z)) [Mitochondrial membrane]
4. PE(15:0/16:1(9Z)) + S-Adenosylmethionine => S-Adenosylhomocysteine + PE-NMe(15:0/16:1(9Z)); enzyme: Phosphatidylethanolamine N-methyltransferase (PEMT)
5. PE-NMe(15:0/16:1(9Z)) + S-Adenosylmethionine => S-Adenosylhomocysteine + PE-NMe2(15:0/16:1(9Z)); enzyme: Phosphatidylethanolamine N-methyltransferase (PEMT); EC 2.1.1.71
6. PE-NMe2(15:0/16:1(9Z)) + S-Adenosylmethionine => S-Adenosylhomocysteine + PC(15:0/16:1(9Z)); enzyme: Phosphatidylethanolamine N-methyltransferase (PEMT); EC 2.1.1.71
7. Transport: PC(15:0/16:1(9Z)) [Endoplasmic Reticulum Membrane] => PC(15:0/16:1(9Z)) [Mitochondrial membrane]
8. Ethanolamine + Adenosine triphosphate => Adenosine diphosphate + Hydrogen Ion + O-Phosphoethanolamine; enzyme: Choline kinase alpha (CHKA); EC 2.7.1.82
9. Cytidine triphosphate + O-Phosphoethanolamine => CDP-Ethanolamine + Pyrophosphate; enzyme: Ethanolamine-phosphate cytidylyltransferase (PCYT2); EC 2.7.7.14
10. CDP-Ethanolamine + DG(15:0/16:1(9Z)/0:0) => Cytidine monophosphate + PE(15:0/16:1(9Z)); enzyme: Ethanolaminephosphotransferase 1 (SELENOI)
11. Choline + Adenosine triphosphate => Adenosine diphosphate + Phosphorylcholine; enzyme: Choline kinase alpha (CHKA)
12. Cytidine triphosphate + Phosphorylcholine => CDP-Choline + Pyrophosphate; enzyme: Ethanolamine-phosphate cytidylyltransferase (PCYT2); EC 2.7.7.15
13. DG(15:0/16:1(9Z)/0:0) + CDP-Choline => Cytidine monophosphate + Hydrogen Ion + PC(15:0/16:1(9Z)); enzyme: Ethanolaminephosphotransferase 1 (SELENOI)

Proteins
Phosphatidylethanolamine N-methyltransferase (PEMT, Q7YRH6); Phosphatidylserine decarboxylase proenzyme, mitochondrial (PISD, Q58DH2); Ethanolamine-phosphate cytidylyltransferase (PCYT2, Q5EA75); Choline kinase alpha (CHKA, F1MI39); Ethanolaminephosphotransferase 1 (SELENOI, Q17QM4)

Metabolites
Adenosine diphosphate; Adenosine triphosphate; CDP-Choline; CDP-Ethanolamine; Carbon dioxide; Choline; Cytidine monophosphate; Cytidine triphosphate; DG(15:0/16:1(9Z)/0:0); Ethanolamine; Hydrogen Ion; O-Phosphoethanolamine; PC(15:0/16:1(9Z)); PE(15:0/16:1(9Z)); PE-NMe(15:0/16:1(9Z)); PE-NMe2(15:0/16:1(9Z)); PS(15:0/16:1(9Z)); Phosphorylcholine; Pyrophosphate; S-Adenosylhomocysteine; S-Adenosylmethionine

Summary
Phosphatidylcholines (PC) are a class of phospholipids that incorporate a phosphocholine headgroup into a diacylglycerol backbone. They are the most abundant phospholipid in eukaryotic cell membranes and has both structural and signalling roles. In eukaryotes, there exist two phosphatidylcholine biosynthesis pathways: the Kennedy pathway and the methylation pathway. The Kennedy pathway begins with the direct phosphorylation of free choline into phosphocholine followed by conversion into CDP-choline and subsequently phosphatidylcholine. It is the major synthesis route in animals. The methylation pathway involves the 3 successive methylations of phosphatidylethanolamine to form phosphatidylcholine. The first reaction of the Kennedy pathway involves the cytosol-localized enzyme choline/ethanolamine kinase catalyzing the conversion of choline into phosphocholine. Second, choline-phosphate cytidylyltransferase, localized to the endoplasmic reticulum membrane, catalyzes the conversion of phosphocholine to CDP-choline. Last, choline/ethanolaminephosphotransferase catalyzes phosphatidylcholine biosynthesis from CDP-choline. It requires either magnesium or manganese ions as cofactors. A parallel Kennedy pathway forms phosphatidylethanolamine from ethanolamine - the only difference being a different enzyme, ethanolamine-phosphate cytidylyltransferase, catalyzing the second step. Phosphatidylethanolamine is also synthesized from phosphatidylserine in the mitochondrial membrane by phosphatidylserine decarboxylase. Phosphatidylethanolamine funnels into the methylation pathway in which phosphatidylethanolamine N-methyltransferase (PEMT) then catalyzes three sequential N-methylation steps to convert phosphatidylethanolamine to phosphatidylcholine. PEMT uses S-adenosyl-L-methionine as a methyl donor.

References
PMID 16305752, PMID 19393038, PMID 6859873